Organism: Shewanella denitrificans (strain OS217 / ATCC BAA-1090 / DSM 15013)
Category: Metabolite Pathway / Metabolic
Propagated by homology from SMP0631109

## Summary
Phospholipids are membrane components in E. coli. The major phospholipids of E. coli are phosphatidylethanolamine, phosphatidylglycerol, and cardiolipin. All phospholipids contain sn-glycerol-3-phosphate esterified with fatty acids at the sn-1 and sn-2 positions. The reaction starts from a glycerone phosphate (dihydroxyacetone phosphate) produced in glycolysis. The glycerone phosphate is transformed into an sn-glycerol 3-phosphate (glycerol 3 phosphate) by NADPH-driven glycerol-3-phosphate dehydrogenase. sn-Glycerol 3-phosphate is transformed to a 1-acyl-sn-glycerol 3-phosphate (lysophosphatidic acid). This can be achieved by an sn-glycerol-3-phosphate acyltransferase that interacts either with a long-chain acyl-CoA or with an acyl-[acp]. The 1-acyl-sn-glycerol 3-phosphate is transformed into a 1,2-diacyl-sn-glycerol 3-phosphate (phosphatidic acid) through a 1-acylglycerol-3-phosphate O-acyltransferase. This compound is then converted into a CPD-diacylglycerol through a CTP phosphatidate cytididyltransferase. CPD-diacylglycerol can be transformed either into an L-1-phosphatidylserine or an L-1-phosphatidylglycerol-phosphate through a phosphatidylserine synthase or a phosphatidylglycerophosphate synthase, respectively. The L-1-phosphatidylserine transforms into L-1-phosphatidylethanolamine through a phosphatidylserine decarboxylase. On the other hand, L-1-phosphatidylglycerol-phosphate gets transformed into an L-1-phosphatidyl-glycerol through a phosphatidylglycerophosphatase. These 2 products combine to produce a cardiolipin and an ethanolamine. The L-1 phosphatidyl-glycerol can also interact with cardiolipin synthase resulting in a glycerol and a cardiolipin.

Pathway: Cardiolipin Biosynthesis CL(19:iso/15:0/19:iso/15:0) (SMP0676643)